One subsystem of CH8-bin.7 (IdunBurgos/Enrichment_cultures_GEM_analysis), a genome-scale metabolic model of an organism or community that the file does not name: 49 reactions and 1 gene.
The model file names no subsystems; reactions are grouped by the subsystem or pathway that their identifiers have in BiGG, VMH, KEGG or MetaCyc, so a group may be only a fragment of its pathway.

1. R 3 Hydroxyacid Acyl CoA Synthetase  C40
   ATP + (R)-3-Hydroxybutanoate + Coenzyme A => (R)-3-Hydroxybutyryl-CoA + AMP + Diphosphate  (cytosol)
   Genes: gene1050

2. R 3 Hydroxyacid Acyl CoA Synthetase  C100
   3 hydroxydecanoic acid + ATP + Coenzyme A => (R)-Hydroxydecanoyl-CoA + AMP + Diphosphate  (cytosol)
   Genes: gene1050

3. R hydroxy acyl CoA thioesterase  C100
   (R)-Hydroxydecanoyl-CoA + H2O => 3 hydroxydecanoic acid + Coenzyme A + H+  (cytosol)

4. R 3 Hydroxyacid Acyl CoA Synthetase  C101
   3 Hydroxy 4Z decenic acid + ATP + Coenzyme A => 3 Hydroxy 4Z decenoyl CoA + AMP + Diphosphate  (cytosol)
   Genes: gene1050

5. R hydroxy phenyl acyl CoA thioesterase  C101
   3 Hydroxy 4Z decenoyl CoA + H2O => 3 Hydroxy 4Z decenic acid + Coenzyme A + H+  (cytosol)

6. R 3 Hydroxyacid Acyl CoA Synthetase  C120
   3 Hydroxydodecanoic acid + ATP + Coenzyme A => (R)-3-Hydroxydodecanoyl-CoA + AMP + Diphosphate  (cytosol)
   Genes: gene1050

7. R hydroxy acyl CoA thioesterase  C120
   (R)-3-Hydroxydodecanoyl-CoA + H2O => 3 Hydroxydodecanoic acid + Coenzyme A + H+  (cytosol)

8. R 3 Hydroxyacid Acyl CoA Synthetase  C121
   3 Hydroxydodecanoic 5 en acid + ATP + Coenzyme A => (R)-Hydroxydodecanoyl-5-en-CoA + AMP + Diphosphate  (cytosol)
   Genes: gene1050

9. R hydroxy acyl CoA thioesterase  C121
   (R)-Hydroxydodecanoyl-5-en-CoA + H2O => 3 Hydroxydodecanoic 5 en acid + Coenzyme A + H+  (cytosol)

10. R 3 Hydroxyacid Acyl CoA Synthetase  C121d6
   3 Hydroxydodecanoic 6 en acid + ATP + Coenzyme A => 3 hydroxy 6Z dodedecenyl CoA + AMP + Diphosphate  (cytosol)
   Genes: gene1050

11. R hydroxy acyl CoA thioesterase  C121d6
   3 hydroxy 6Z dodedecenyl CoA + H2O => 3 Hydroxydodecanoic 6 en acid + Coenzyme A + H+  (cytosol)

12. R 3 Hydroxyacid Acyl CoA Synthetase  C140
   3 Hydroxytetradecanoic acid + ATP + Coenzyme A => (R)-3-hydroxytetradecanoyl-coa + AMP + Diphosphate  (cytosol)
   Genes: gene1050

13. R hydroxy acyl CoA thioesterase  C140
   (R)-3-hydroxytetradecanoyl-coa + H2O => 3 Hydroxytetradecanoic acid + Coenzyme A + H+  (cytosol)

14. R 3 Hydroxyacid Acyl CoA Synthetase  C141
   3 hydroxy cis myristol 7 en + ATP + Coenzyme A => (R)-3-hydroxy-cis-myristol-7-eoyl-CoA + AMP + Diphosphate  (cytosol)
   Genes: gene1050

15. R hydroxy acyl CoA thioesterase  C141
   (R)-3-hydroxy-cis-myristol-7-eoyl-CoA + H2O => 3 hydroxy cis myristol 7 en + Coenzyme A + H+  (cytosol)

16. R 3 Hydroxyacid Acyl CoA Synthetase  C141
   3 hydroxy 5Z tetradecenic acid + ATP + Coenzyme A => 3 hydroxy 5Z tetradecenyl CoA + AMP + Diphosphate  (cytosol)
   Genes: gene1050

17. R hydroxy acyl CoA thioesterase  C141
   3 hydroxy 5Z tetradecenyl CoA + H2O => 3 hydroxy 5Z tetradecenic acid + Coenzyme A + H+  (cytosol)

18. R 3 Hydroxyacid Acyl CoA Synthetase  C142
   3 hydroxy 5Z 8Z tetradecedienic acid + ATP + Coenzyme A => 3 hydroxy 5Z 8Z tetradecedienyl CoA + AMP + Diphosphate  (cytosol)
   Genes: gene1050

19. R hydroxy acyl CoA thioesterase  C142
   3 hydroxy 5Z 8Z tetradecedienyl CoA + H2O => 3 hydroxy 5Z 8Z tetradecedienic acid + Coenzyme A + H+  (cytosol)

20. R 3 Hydroxyacid Acyl CoA Synthetase  C160
   3 Hydroxyhexadecanoic acid + ATP + Coenzyme A => 3 Hydroxyhexadecanoyl CoA + AMP + Diphosphate  (cytosol)
   Genes: gene1050

21. R hydroxy acyl CoA thioesterase  C160
   3 Hydroxyhexadecanoyl CoA + H2O => 3 Hydroxyhexadecanoic acid + Coenzyme A + H+  (cytosol)

22. R 3 Hydroxyacid Acyl CoA Synthetase  C50
   3 Hydroxypentanoic acid + ATP + Coenzyme A => 3 Hydroxpypentoyl CoA + AMP + Diphosphate  (cytosol)
   Genes: gene1050

23. R hydroxy acyl CoA thioesterase  C50
   3 Hydroxpypentoyl CoA + H2O => 3 Hydroxypentanoic acid + Coenzyme A + H+  (cytosol)

24. R 3 Hydroxyacid Acyl CoA Synthetase  C60
   3 hydroxyhexanoic acid + ATP + Coenzyme A => (R)-Hydroxyhexanoyl-CoA + AMP + Diphosphate  (cytosol)
   Genes: gene1050

25. R hydroxy acyl CoA thioesterase  C60
   (R)-Hydroxyhexanoyl-CoA + H2O => 3 hydroxyhexanoic acid + Coenzyme A + H+  (cytosol)

26. R 3 Hydroxyacid Acyl CoA Synthetase  C70
   3 hydroxyheptanoic acid + ATP + Coenzyme A => 3 Hydroxyheptanoyl CoA + AMP + Diphosphate  (cytosol)
   Genes: gene1050

27. R hydroxy acyl CoA thioesterase  C70
   3 Hydroxyheptanoyl CoA + H2O => 3 hydroxyheptanoic acid + Coenzyme A + H+  (cytosol)

28. R 3 Hydroxyacid Acyl CoA Synthetase  C80
   3 hydroxyoctanoic acid + ATP + Coenzyme A => (R)-Hydroxyoctanoyl-CoA + AMP + Diphosphate  (cytosol)
   Genes: gene1050

29. R hydroxy acyl CoA thioesterase  C80
   (R)-Hydroxyoctanoyl-CoA + H2O => 3 hydroxyoctanoic acid + Coenzyme A + H+  (cytosol)

30. R 3 Hydroxyacid Acyl CoA Synthetase  C90
   3 hydroxynonanoic acid + ATP + Coenzyme A => 3 Hydroxynonanoyl CoA + AMP + Diphosphate  (cytosol)
   Genes: gene1050

31. R hydroxy acyl CoA thioesterase  C90
   3 Hydroxynonanoyl CoA + H2O => 3 hydroxynonanoic acid + Coenzyme A + H+  (cytosol)

32. R 3 Hydroxyacid Acyl CoA Synthetase  Phenyl C100
   3 Hydroxy 10 phenyldecanoic acid + ATP + Coenzyme A => 3 Hydroxyphenyldecanoyl CoA + AMP + Diphosphate  (cytosol)
   Genes: gene1050

33. R hydroxy phenyl acyl CoA thioesterase  Phenyl C100
   3 Hydroxyphenyldecanoyl CoA + H2O => 3 Hydroxy 10 phenyldecanoic acid + Coenzyme A + H+  (cytosol)

34. R 3 Hydroxyacid Acyl CoA Synthetase  Phenyl C40
   3 Hydroxyphenylbutanoic acid + ATP + Coenzyme A => 3 Hydroxyphenylbutanoyl CoA + AMP + Diphosphate  (cytosol)
   Genes: gene1050

35. R hydroxy phenyl acyl CoA thioesterase  Phenyl C40
   3 Hydroxyphenylbutanoyl CoA + H2O => 3 Hydroxyphenylbutanoic acid + Coenzyme A + H+  (cytosol)

36. R 3 Hydroxyacid Acyl CoA Synthetase  Phenyl C50
   3 Hydroxy 5 phenylpentanoic acic + ATP + Coenzyme A => 3 Hydroxyphenylpentanoyl CoA + AMP + Diphosphate  (cytosol)
   Genes: gene1050

37. R hydroxy phenyl acyl CoA thioesterase  Phenyl C50
   3 Hydroxyphenylpentanoyl CoA + H2O => 3 Hydroxy 5 phenylpentanoic acic + Coenzyme A + H+  (cytosol)

38. R 3 Hydroxyacid Acyl CoA Synthetase  Phenyl C60
   3 Hydroxy 6 phenylhexanoic acid + ATP + Coenzyme A => 3 Hydroxyphenylhexanoyl CoA + AMP + Diphosphate  (cytosol)
   Genes: gene1050

39. R hydroxy phenyl acyl CoA thioesterase  Phenyl C60
   3 Hydroxyphenylhexanoyl CoA + H2O => 3 Hydroxy 6 phenylhexanoic acid + Coenzyme A + H+  (cytosol)

40. R 3 Hydroxyacid Acyl CoA Synthetase  Phenyl C70
   3 Hydroxy 7 phenylheptanoic acid + ATP + Coenzyme A => 3 Hydroxyphenylheptanoyl CoA + AMP + Diphosphate  (cytosol)
   Genes: gene1050

41. R hydroxy phenyl acyl CoA thioesterase  Phenyl C70
   3 Hydroxyphenylheptanoyl CoA + H2O => 3 Hydroxy 7 phenylheptanoic acid + Coenzyme A + H+  (cytosol)

42. R 3 Hydroxyacid Acyl CoA Synthetase  Phenyl C80
   3 Hydroxy 8 phenyloctanoic acid + ATP + Coenzyme A => 3 Hydroxyphenyloctanoyl CoA + AMP + Diphosphate  (cytosol)
   Genes: gene1050

43. R hydroxy phenyl acyl CoA thioesterase  Phenyl C80
   3 Hydroxyphenyloctanoyl CoA + H2O => 3 Hydroxy 8 phenyloctanoic acid + Coenzyme A + H+  (cytosol)

44. R 3 Hydroxyacid Acyl CoA Synthetase  Phenyl C90
   3 Hydroxy 9 phenylnonanoic acid + ATP + Coenzyme A => 3 Hydroxyphenylnonanoyl CoA + AMP + Diphosphate  (cytosol)
   Genes: gene1050

45. R hydroxy phenyl acyl CoA thioesterase  Phenyl C90
   3 Hydroxyphenylnonanoyl CoA + H2O => 3 Hydroxy 9 phenylnonanoic acid + Coenzyme A + H+  (cytosol)

46. R 3 Hydroxyacid Acyl CoA Synthetase  Acetylthio C40
   3 Hydroxy 4 acetylthiobutanoic acid + ATP + Coenzyme A => 3 Hydroxy 4 acetylthiobutanyl CoA + AMP + Diphosphate  (cytosol)
   Genes: gene1050

47. R hydroxy acetylthio acyl CoA thioesterase  Acetylthio C40
   3 Hydroxy 4 acetylthiobutanyl CoA + H2O => 3 Hydroxy 4 acetylthiobutanoic acid + Coenzyme A + H+  (cytosol)

48. R 3 Hydroxyacid Acyl CoA Synthetase  Acetylthio C60
   3 Hydroxy 6acetylthiohexanoic acid + ATP + Coenzyme A => 3 Hydroxy 6 acetylthiohexanoyl CoA + AMP + Diphosphate  (cytosol)
   Genes: gene1050

49. R hydroxy acetylthio acyl CoA thioesterase  Acetylthio C60
   3 Hydroxy 6 acetylthiohexanoyl CoA + H2O => 3 Hydroxy 6acetylthiohexanoic acid + Coenzyme A + H+  (cytosol)

Subsystem: PHAs Metabolism